Phascolarctobacterium succinatutens YIT 12067 (petemeng/metagenomics-best-practices): Vitamin B12 metabolism
Organism: Phascolarctobacterium succinatutens YIT 12067
5 reactions and 6 genes.
The model file names no subsystems; reactions are grouped by the subsystem or pathway that their identifiers have in BiGG, VMH, KEGG or MetaCyc, so a group may be only a fragment of its pathway.

reaction | equation | compartment | EC | gene rule | PMID
adenosylcobinamide amidohydrolase | adenosyl-cobyric acid + 1-Aminopropan-2-ol <=> Adenosyl cobinamide + Water | cytosol | 3.5.1.90 | 626939.3.peg.811 | -
Adenosyl cobinamide kinase (GTP) | Adenosyl cobinamide + GTP => Adenosyl cobinamide phosphate + GDP + proton | cytosol | 2.7.1.156 | 626939.3.peg.684 | -
Precorrin-5 C1-methyltransferase, step 2 | S-Adenosyl-L-methionine + Cobalt-precorrin-5b => S-Adenosyl-L-homocysteine + cobalt-precorrin 6 | cytosol | - | 626939.3.215_13.peg | -
sirohydrochlorin cobaltochelatase, irreversible | Co2+ + sirohydrochlorin => cobalt-precorrin 2 + proton | cytosol | 4.99.1.3 | 626939.3.704_3.peg or 626939.3.705_3.peg | -
threonine-phosphate decarboxylase | proton + L-Threonine O-3-phosphate => D-1-Aminopropan-2-ol O-phosphate + Carbon dioxide | cytosol | 4.1.1.81 | 626939.3.206.peg | -

Genes: 626939.3.peg.811, 626939.3.peg.684, 626939.3.215_13.peg, 626939.3.704_3.peg, 626939.3.705_3.peg, 626939.3.206.peg